# Cardiolipin Biosynthesis CL(22:5(4Z,7Z,10Z,13Z,16Z)/16:1(9Z)/14:0/18:0) (SMP0689592)

Organism: Rattus norvegicus
Category: Metabolite Pathway / Metabolic
Propagated by homology from SMP0236749

## Summary
Cardiolipin (CL) is an important component of the inner mitochondrial membrane where it constitutes about 20% of the total lipid composition. It is essential for the optimal function of numerous enzymes that are involved in mitochondrial energy metabolism (Wikipedia). Cardiolipin biosynthesis occurs mainly in the mitochondria, but there also exists an alternative synthesis route for CDP-diacylglycerol that takes place in the endoplasmic reticulum. This second route may supplement this pathway. All membrane-localized enzymes are coloured dark green in the image. First, dihydroxyacetone phosphate (or glycerone phosphate) from glycolysis is used by the cytosolic enzyme glycerol-3-phosphate dehydrogenase [NAD(+)] to synthesize sn-glycerol 3-phosphate. Second, the mitochondrial outer membrane enzyme glycerol-3-phosphate acyltransferase esterifies an acyl-group to the sn-1 position of sn-glycerol 3-phosphate to form 1-acyl-sn-glycerol 3-phosphate (lysophosphatidic acid or LPA). Third, the enzyme 1-acyl-sn-glycerol-3-phosphate acyltransferase converts LPA into phosphatidic acid (PA or 1,2-diacyl-sn-glycerol 3-phosphate) by esterifying an acyl-group to the sn-2 position of the glycerol backbone. PA is then transferred to the inner mitochondrial membrane to continue cardiolipin synthesis. Fourth, magnesium-dependent phosphatidate cytidylyltransferase catalyzes the conversion of PA into CDP-diacylglycerol. Fifth, CDP-diacylglycerol--glycerol-3-phosphate 3-phosphatidyltransferase synthesizes phosphatidylglycerophosphate (PGP). Sixth, phosphatidylglycerophosphatase and protein-tyrosine phosphatase dephosphorylates PGP to form phosphatidylglycerol (PG). Last, cardiolipin synthase catalyzes the synthesis of cardiolipin by transferring a phosphatidyl group from a second CDP-diacylglycerol to PG. It requires a divalent metal cation cofactor.

## References
PMID 15057822, PMID 22673903, PMID 15489334, PMID 15632090